One subsystem of AGORA2 Escherichia coli KTE233, a genome-scale metabolic model of Escherichia coli KTE233, version 2.01: 3 reactions and 2 genes.

- CoA + 3-Oxoadipyl-CoA → Acetyl-CoA + Succinyl-CoA in the cytosol. 3-oxoadipyl-CoA thiolase (EC 2.3.1.174), no gene assigned.
- cis-1,2-dihydroxycyclohexa-3,5-diene-1-carboxylate + NAD+ → Catechol + CO2 + H+ + NADH in the cytosol. 1,2-dihydrodihydroxybenzoate dehydrogenase (EC 1.3.1.25), encoded by WP_000347633.1.
- Benzoylformate + H+ ⇌ Benzaldehyde + CO2 in the cytosol. benzoylformate carboxy-lyase, encoded by A191_RS01795.

Subsystem: Benzoate degradation